Citrate cycle (TCA cycle) in Oxalobacter formigenes 2 (metagenomic species pangenome msp_1631)
Subsystem of Gut microbiome atlas model msp_1631, a genome-scale metabolic model of Oxalobacter formigenes 2 (metagenomic species pangenome msp_1631). It holds 9 reactions.
The model file names no subsystems; reactions are grouped by the subsystem or pathway that their identifiers have in BiGG, VMH, KEGG or MetaCyc, so a group may be only a fragment of its pathway.

1. Oxalosuccinate:NADP+ oxidoreductase (decarboxylating), EC 1.1.1.42
   H+ + Oxalosuccinate -> CO2 + 2-Oxoglutarate  (cytosol)

2. 2-oxoglutarate:ferredoxin oxidoreductase (decarboxylating), EC 1.2.7.3
   CoA + 2-Oxoglutarate + 2 Oxidizedferredoxin -> CO2 + 2 H+ + Succinyl-CoA + 2 Reducedferredoxin  (cytosol)

3. Succinate:CoA ligase (ADP-forming), EC 6.2.1.4, 6.2.1.5
   ATP + CoA + Succinate <-> ADP + Phosphate + Succinyl-CoA  (cytosol)

4. Pyruvate:carbon-dioxide ligase (ADP-forming), EC 6.4.1.1
   ATP + Pyruvate + H2CO3 <-> ADP + Phosphate + Oxaloacetate + H+  (cytosol)

5. Citrate oxaloacetate-lyase ((pro-3S)-CH2COO- -> acetyl-CoA), EC 2.3.3.1, 2.3.3.3, 4.1.3.7
   H2O + Acetyl-CoA + Oxaloacetate -> CoA + H+ + Citrate  (cytosol)

6. citrate hydro-lyase, EC 4.2.1.3, 4.2.1.4
   Citrate <-> H2O + cis-Aconitate  (cytosol)

7. isocitrate hydro-lyase, EC 4.2.1.3
   Isocitrate <-> H2O + cis-Aconitate  (cytosol)

8. (S)-Malate hydro-lyase, EC 4.2.1.2
   L-Malate <-> H2O + Fumarate  (cytosol)

9. Isocitrate:NADP+ oxidoreductase (decarboxylating), EC 1.1.1.42
   NADPH + H+ + Oxalosuccinate -> NADP + Isocitrate  (cytosol)